AGORA 1.03 Bacteroides eggerthii DSM 20697: Glutamate metabolism
Organism: Bacteroides eggerthii DSM 20697
8 reactions and 11 genes.

reaction | equation | compartment | EC | gene rule | PMID
glutamate racemase | D-Glutamate <-> L-glutamate(1-) | cytosol | 5.1.1.3 | 483216.6.peg.3368 | -
Glutamine Synthetase | ATP + L-glutamate(1-) + Ammonium -> ADP + L-glutamine + H+ + phosphate | cytosol | 6.3.1.2 | 483216.6.peg.1689 or 483216.6.peg.2431 or 483216.6.peg.973 | -
glutaminase | L-glutamine + H2O -> L-glutamate(1-) + Ammonium | cytosol | 1.4.1.13, 1.4.7.1, 3.5.1.2 | 483216.6.peg.1875 | -
Glutamate Decarboxylase | L-glutamate(1-) + H+ -> 4-Aminobutanoate + CO2 | cytosol | 4.1.1.15 | 483216.6.peg.1876 | -
glutamate dehydrogenase (NAD) | L-glutamate(1-) + H2O + NAD+ -> 2-Oxoglutarate + H+ + NADH + Ammonium | cytosol | 1.4.1.2, 1.4.1.3, 1.4.1.4 | 483216.6.peg.331 or 483216.6.peg.350 | -
glutamate dehydrogenase (NADP) | L-glutamate(1-) + H2O + NADP+ <-> 2-Oxoglutarate + H+ + NADPH + Ammonium | cytosol | 1.4.1.13, 1.4.1.3, 1.4.1.4 | 483216.6.peg.331 or 483216.6.peg.350 | -
L-Glutamate:NADP+ oxidoreductase (transaminating) | 2 L-glutamate(1-) + NADP+ <-> 2-Oxoglutarate + L-glutamine + H+ + NADPH | cytosol | - | 483216.6.peg.2420 and 483216.6.peg.2421 | -
glutamate synthase (NADPH) | 2-Oxoglutarate + L-glutamine + H+ + NADPH -> 2 L-glutamate(1-) + NADP+ | cytosol | 1.4.1.13 | 483216.6.peg.2420 and (483216.6.peg.2421 or 483216.6.peg.915) | -

Genes: 483216.6.peg.1689, 483216.6.peg.2431, 483216.6.peg.973, 483216.6.peg.1876, 483216.6.peg.331, 483216.6.peg.350, 483216.6.peg.1875, 483216.6.peg.2420, 483216.6.peg.2421, 483216.6.peg.3368, 483216.6.peg.915